filtered-Reactions.tbl (DriesClose/Validation-PaRMMoSaHN): adlupulone and adhumulone biosynthesis
Organism: an organism or community that the file does not name
3 reactions.

1. Acetate:CoA ligase (AMP-forming) (rxn00175_c0), EC 6.2.1.1
   ATP + CoA + Acetate -> PPi + H+ + AMP + Acetyl-CoA  (cytosol)
   KEGG R00235; MetaNetX MNXR95413

2. ATP:acetate adenylyltransferase (rxn00226_c0), EC 6.2.1.1
   ATP + Acetate -> PPi + Acetyl adenylate  (cytosol)
   KEGG R00316; MetaNetX MNXR105307

3. acetyl adenylate:CoA acetyltransferase (rxn00176_c0), EC 6.2.1.1
   CoA + Acetyl adenylate -> H+ + AMP + Acetyl-CoA  (cytosol)
   KEGG R00236; MetaNetX MNXR105304